Glycolysis / Gluconeogenesis in Helicobacter pylori Aklavik86
Subsystem of Path2Models BMID000000142440, a genome-scale metabolic model of Helicobacter pylori Aklavik86. It holds 29 reactions and 22 genes.
The model assigns no subsystems; reactions are grouped by the KEGG pathway of their KEGG reaction, so a group may be only a fragment of its pathway. Arrows are two-way because the pipeline did not curate directions.

1. D-fructose-1,6-bisphosphate D-glyceraldehyde-3-phosphate-lyase (glycerone-phosphate-forming) (MNXR2184_i), EC 4.1.2.13
   D-fructofuranose 1,6-bisphosphate(4-) <-> D-glyceraldehyde 3-phosphate + glycerone phosphate  (intracellular)
   Genes: HPAKL86_06125
   KEGG R01068, R01070

2. D-glyceraldehyde-3-phosphate:NAD+ oxidoreductase (phosphorylating) (MNXR2549_i), EC 1.2.1.12, 1.2.1.13, 1.2.1.59
   H(+) + NADH(2-) + 3-phosphonato-D-glyceroyl phosphate(4-) <-> D-glyceraldehyde 3-phosphate + NAD(+) + phosphate  (intracellular)
   Genes: HPAKL86_04630 or HPAKL86_07050
   KEGG R01061

3. D-glyceraldehyde-3-phosphate aldose-ketose-isomerase (MNXR5115_i), EC 5.3.1.1
   glycerone phosphate <-> D-glyceraldehyde 3-phosphate  (intracellular)
   Genes: HPAKL86_06020
   KEGG R01015

4. D-glyceraldehyde-3-phosphate:NADP+ oxidoreductase (phosphorylating) (MNXR2550_i), EC 1.2.1.13, 1.2.1.59
   H(+) + 3-phosphonato-D-glyceroyl phosphate(4-) + NADPH <-> NADP(+) + D-glyceraldehyde 3-phosphate + phosphate  (intracellular)
   Genes: HPAKL86_04630 or HPAKL86_07050
   KEGG R01063

5. enzyme N6-(dihydrolipoyl)lysine:NAD+ oxidoreductase (MNXR60456_i), EC 1.8.1.4
   H(+) + NADH(2-) + Enzyme N6-(lipoyl)lysine <-> dihydrolipoylprotein + NAD(+)  (intracellular)
   Genes: HPAKL86_02005 or HPAKL86_02010 or HPAKL86_02015 or HPAKL86_02020 or HPAKL86_05760 or HPAKL86_05765 or HPAKL86_05770 or HPAKL86_05775
   KEGG R07618

6. acetyl-CoA:enzyme N6-(dihydrolipoyl)lysine S-acetyltransferase (MNXR15075_i), EC 2.3.1.12
   dihydrolipoylprotein + acetyl-CoA(4-) <-> CoA + [Dihydrolipoyllysine-residue acetyltransferase] S-acetyldihydrolipoyllysine  (intracellular)
   Genes: HPAKL86_05760 or HPAKL86_05765 or HPAKL86_05770 or HPAKL86_05775
   KEGG R02569

7. R03270 (MNXR59470_i), EC 1.2.4.1
   H(+) + [Dihydrolipoyllysine-residue acetyltransferase] S-acetyldihydrolipoyllysine + Thiamine diphosphate <-> 2-Hydroxyethyl-ThPP + Enzyme N6-(lipoyl)lysine  (intracellular)
   Genes: HPAKL86_05760 or HPAKL86_05765 or HPAKL86_05770 or HPAKL86_05775
   KEGG R03270

8. pyruvate:thiamin diphosphate acetaldehydetransferase (decarboxylating) (MNXR59103_i), EC 1.2.4.1, 2.2.1.6, 4.1.1.1
   H(+) + H(+) + pyruvate + Thiamine diphosphate <-> CO(2) + 2-Hydroxyethyl-ThPP  (intracellular)
   Genes: HPAKL86_05760 or HPAKL86_05765 or HPAKL86_05770 or HPAKL86_05775
   KEGG R00014

9. pyruvate:ferredoxin 2-oxidoreductase (CoA-acetylating) (MNXR56605_i), EC 1.2.7.-, 1.2.7.1
   H(+) + CO(2) + reduced ferredoxin + acetyl-CoA(4-) <-> CoA + oxidized ferredoxin + pyruvate  (intracellular)
   Genes: HPAKL86_05760 or HPAKL86_05765 or HPAKL86_05770 or HPAKL86_05775
   KEGG R01196

10. ATP:pyruvate 2-O-phosphotransferase (MNXR4545_i), EC 2.7.1.40
   pyruvate + ATP <-> H(+) + ADP + phosphoenolpyruvate  (intracellular)
   Genes: HPAKL86_05985 or HPAKL86_01835
   KEGG R00200

11. 2-phospho-D-glycerate hydro-lyase (phosphoenolpyruvate-forming) (MNXR1898_i), EC 4.2.1.11
   H2O + phosphoenolpyruvate <-> 2-phospho-D-glycerate  (intracellular)
   Genes: HPAKL86_06230
   KEGG R00658

12. 2-Phospho-D-glycerate 2,3-phosphomutase (MNXR4195_i), EC 5.4.2.1, 5.4.2.4
   3-phospho-D-glycerate <-> 2-phospho-D-glycerate  (intracellular)
   Genes: HPAKL86_04790
   KEGG R01518

13. D-Fructose-1,6-bisphosphate 1-phosphohydrolase (MNXR39683_i), EC 3.1.3.11
   H2O + D-fructofuranose 1,6-bisphosphate(4-) <-> beta-D-fructofuranose 6-phosphate(2-) + phosphate  (intracellular)
   Genes: HPAKL86_00335
   KEGG R00762, R04780

14. alpha-D-Glucose 6-phosphate ketol-isomerase (MNXR35757_i), EC 5.3.1.9
   beta-D-fructofuranose 6-phosphate(2-) <-> alpha-D-glucose 6-phosphate(2-)  (intracellular)
   Genes: HPAKL86_02270
   KEGG R02740

15. alpha-D-Glucose 1-phosphate 1,6-phosphomutase (MNXR34277_i), EC 5.4.2.10, 5.4.2.2, 5.4.2.5, 5.4.2.6, 5.4.2.8
   alpha-D-glucose 6-phosphate(2-) <-> alpha-D-glucose 1-phosphate(2-)  (intracellular)
   Genes: HPAKL86_06770
   KEGG R00959

16. alpha-D-Glucose 6-phosphate ketol-isomerase (MNXR6501_i), EC 5.1.3.15, 5.3.1.9
   alpha-D-glucose 6-phosphate(2-) <-> beta-D-glucose 6-phosphate(2-)  (intracellular)
   Genes: HPAKL86_02270
   KEGG R02739

17. D-glucose-6-phosphate aldose-ketose-isomerase (MNXR31472_i), EC 5.3.1.9
   beta-D-fructofuranose 6-phosphate(2-) <-> beta-D-glucose 6-phosphate(2-)  (intracellular)
   Genes: HPAKL86_02270
   KEGG R00771, R03321

18. ATP:beta-D-glucose 6-phosphotransferase (MNXR5673_i), EC 2.7.1.1, 2.7.1.2
   H(+) + beta-D-glucose 6-phosphate(2-) + ADP <-> beta-D-glucose + ATP  (intracellular)
   Genes: HPAKL86_05735
   KEGG R01600

19. Polyphosphate:D-glucose 6-phosphotransferase (MNXR14975_i), EC 2.7.1.63
   beta-D-glucose + an oligophosphate <-> an oligophosphate + beta-D-glucose 6-phosphate(2-)  (intracellular)
   Genes: HPAKL86_05735
   KEGG R02187

20. Polyphosphate:D-glucose 6-phosphotransferase (MNXR14977_i), EC 2.7.1.63
   an oligophosphate + alpha-D-glucose <-> an oligophosphate + alpha-D-glucose 6-phosphate(2-)  (intracellular)
   Genes: HPAKL86_05735
   KEGG R02189

21. ATP:alpha-D-glucose 6-phosphotransferase (MNXR14890_i), EC 2.7.1.1, 2.7.1.2
   H(+) + alpha-D-glucose 6-phosphate(2-) + ADP <-> ATP + alpha-D-glucose  (intracellular)
   Genes: HPAKL86_05735
   KEGG R01786

22. alpha-D-Glucose 6-phosphate phosphohydrolase (MNXR14892_i), EC 3.1.3.9
   H2O + alpha-D-glucose 6-phosphate(2-) <-> phosphate + alpha-D-glucose  (intracellular)
   Genes: HPAKL86_05735
   KEGG R01788

23. ADP:D-glucose 6-phosphotransferase (MNXR18584_i), EC 2.7.1.147
   H(+) + AMP + alpha-D-glucose 6-phosphate(2-) <-> ADP + alpha-D-glucose  (intracellular)
   Genes: HPAKL86_05735
   KEGG R09085

24. ADP:D-glucose 6-phosphotransferase (MNXR18585_i), EC 2.7.1.147
   H(+) + AMP + beta-D-glucose 6-phosphate(2-) <-> beta-D-glucose + ADP  (intracellular)
   Genes: HPAKL86_05735
   KEGG R09086

25. ATP:D-fructose-6-phosphate 1-phosphotransferase (MNXR39694_i), EC 2.7.1.11
   H(+) + D-fructofuranose 1,6-bisphosphate(4-) + ADP <-> ATP + beta-D-fructofuranose 6-phosphate(2-)  (intracellular)
   Genes: HPAKL86_00335
   KEGG R00756, R04779

26. ADP:D-fructose-6-phosphate 1-phosphotransferase (MNXR39702_i), EC 2.7.1.146
   H(+) + AMP + D-fructofuranose 1,6-bisphosphate(4-) <-> ADP + beta-D-fructofuranose 6-phosphate(2-)  (intracellular)
   Genes: HPAKL86_00335
   KEGG R05805, R09084

27. ATP:3-phospho-D-glycerate 1-phosphotransferase (MNXR4189_i), EC 2.7.2.3
   3-phosphonato-D-glyceroyl phosphate(4-) + ADP <-> 3-phospho-D-glycerate + ATP  (intracellular)
   Genes: HPAKL86_07045
   KEGG R01512

28. Acetate:CoA ligase (AMP-forming) (MNXR453_i), EC 6.2.1.1
   diphosphate(3-) + AMP + acetyl-CoA(4-) <-> CoA + acetate + ATP  (intracellular)
   Genes: HPAKL86_03085
   KEGG R00235

29. Acetate:CoA ligase (ADP-forming) (MNXR9724_i), EC 6.2.1.13
   CoA + acetate + ATP <-> acetyl-CoA(4-) + ADP + phosphate  (intracellular)
   Genes: HPAKL86_03085
   KEGG R00229

Genes: HPAKL86_06125, HPAKL86_06230, HPAKL86_04790, HPAKL86_04630, HPAKL86_07050, HPAKL86_06020, HPAKL86_00335, HPAKL86_02270, HPAKL86_06770, HPAKL86_05735, HPAKL86_07045, HPAKL86_05760, HPAKL86_05765, HPAKL86_05770, HPAKL86_05775, HPAKL86_03085, HPAKL86_05985, HPAKL86_01835, HPAKL86_02005, HPAKL86_02010, HPAKL86_02015, HPAKL86_02020